mycobacterial sulfolipid biosynthesis in an organism or community that the file does not name
Subsystem of GCA_003315195.1 (dienerlab/2026_strain_course), a genome-scale metabolic model of an organism or community that the file does not name. It holds 6 reactions and 4 genes.

reaction | equation | compartment | EC | gene rule | PMID
Dodecanoyl-[acyl-carrier-protein] hydrolase | H2O + Dodecanoyl-ACP → H+ + ACP + ddca | cytosol | 3.1.2.21 | QNRV01000001_1_11 or QNRV01000001_1_24 or QNRV01000008_1_27 or QNRV01000022_1_39 | -
fatty-acyl-ACP hydrolase | H2O + Decanoyl-ACP → H+ + ACP + Decanoate | cytosol | 3.1.2.14 | - | -
fatty-acyl-ACP hydrolase | H2O + Myristoyl-ACP → H+ + ACP + Myristic acid | cytosol | 3.1.2.14 | - | -
fatty-acyl-ACP hydrolase | H2O + Octanoyl-ACP → H+ + ACP + octanoate | cytosol | 3.1.2.14 | - | -
fatty-acyl-ACP hydrolase | H2O + Octadecanoyl-ACP → H+ + ACP + ocdca | cytosol | 3.1.2.14 | - | -
RXN-9548 | H2O + Stearoyl-[acyl-carrier protein] → H+ + ACP + ocdca | cytosol | 3.1.2.14 | - | -